Biomass in Zymomonas mobilis subsp. mobilis ZM4 = ATCC 31821
Subsystem of iZM4_478 (danlab-uw/zmRBA), a genome-scale metabolic model of Zymomonas mobilis subsp. mobilis ZM4 = ATCC 31821. It holds 11 reactions and 27 genes.

1. Carbohydrate reaction
   2.639 GDP-D-mannose + 2.911 UDPglucose => Carbohydrates (Z. mobilis) + 2.639 GDP + 2.911 UDP  (cytoplasm)

2. Biomass reaction
   0.0549 Carbohydrates (Z. mobilis) + 0.0297 DNA (Z. mobilis) + 0.0769 Lipids (Z. mobilis) + 0.0275 Peptidoglycan (Z. mobilis) + 0.527 Protein (Z. mobilis) + 0.242 RNA (Z. mobilis) + 0.0428 Small Molecules (Z. mobilis) + 85.9968 ATP + 85.9968 H2O => 85.9968 ADP + 85.9968 H+ + 85.9968 Phosphate  (cytoplasm)

3. Hopanoids reaction
   0.07 Diplopterol + 0.024 Diploptene + 0.469 Tetrahydroxybacteriohopane + 0.43 Tetrahydroxybacteriohopane cyclitol ether + 0.564 Tetrahydroxybacteriohopane-glucosamine => Hopanoids (Z. mobilis)  (cytoplasm)

4. Lipid reaction
   0.539 Hopanoids (Z. mobilis) + 0.461 Phospholipids (Z. mobilis) => Lipids (Z. mobilis)  (cytoplasm)

5. Peptidoglycan reaction
   Undecaprenyl-diphospho-N-acetylmuramoyl-(N-acetylglucosamine)-L-ala-D-glu-meso-2,6-diaminopimeloyl-D-ala-D-ala => Peptidoglycan (Z. mobilis) + H+ + Undecaprenyl diphosphate  (cytoplasm)
   Genes: ZMO0197 and ZMO0359 and ZMO0719 and ZMO0825 and ZMO1089 and ZMO1639

6. Small molecules reaction
   0.0151 10-Formyltetrahydrofolate + 0.00176 [2Fe-2S] iron-sulfur cluster + 0.0176 [4Fe-4S] iron-sulfur cluster + 0.0151 5-Methyltetrahydrofolate + 0.0151 S-Adenosyl-L-methionine + 0.000135 Biotin + 0.334 Calcium + 0.334 Chloride + 0.0389 CoA + 0.0151 FAD + 0.431 Fe2+ + 12.53 potassium + 0.557 magnesium + 0.0151 5,10-Methylenetetrahydrofolate + 0.000446 Molybdate + 0.124 NAD+ + 0.0301 NADP+ + 0.835 Ammonium + 2.245 Putrescine + 0.0151 Pyridoxal 5'-phosphate + 0.0151 Riboflavin + 0.278 Sulfate + 0.0151 5,6,7,8-Tetrahydrofolate + 0.0151 Thiamine diphosphate + 0.00373 Undecaprenyl diphosphate => Small Molecules (Z. mobilis)  (cytoplasm)

7. Phospholipids reaction
   0.201 Phosphatidylcholine (Z. mobilis) + 0.019 Cardiolipin (Z. mobilis) + 0.794 Phosphatidylethanolamine (Z. mobilis) + 0.313 Phosphatidylglycerol (Z. mobilis) => Phospholipids (Z. mobilis)  (cytoplasm)

8. TAGs reaction
   0.259 19 carbon cyclopropane-ACP + 0.408 Dodecanoyl-ACP (n-C12:0ACP) + 1.235 Glycerol 3-phosphate + 0.593 cis-hexadec-9-enoyl-[acyl-carrier protein] (n-C16:1) + 0.445 Myristoyl-ACP (n-C14:0ACP) + 0.111 Octadecanoyl-ACP (n-C18:0ACP) + 1.112 cis-octadec-11-enoyl-[acyl-carrier protein] (n-C18:1) + 0.556 Palmitoyl-ACP (n-C16:0ACP) + 0.222 cis-tetradec-7-enoyl-[acyl-carrier protein] (n-C14:1) => 3.706 acyl carrier protein + Triacylglycerols (Z. mobilis) + 1.235 Phosphate  (cytoplasm) Closed in the default model.

9. Protein reaction
   0.516816 L-Alanyl-tRNA(Ala) + 0.304153 L-Arginyl-tRNA(Arg) + 0.176776 L-Asparaginyl-tRNA(Asn) + 0.280337 L-Aspartyl-tRNA(Asp) + 0.0313875 L-Cysteinyl-tRNA(Cys) + 0.156194 L-Glutaminyl-tRNA(Gln) + 0.303871 L-Glutamyl-tRNA(Glu) + 0.397806 Glycyl-tRNA(Gly) + 0.100329 L-Histidyl-tRNA(His) + 0.284017 L-Isoleucyl-tRNA(Ile) + 0.393629 L-Leucyl-tRNA(Leu) + 0.310665 L-Lysine-tRNA (Lys) + 0.114332 L-Methionyl-tRNA (Met) + 0.152929 L-Phenylalanyl-tRNA(Phe) + 0.219075 L-Prolyl-tRNA(Pro) + 0.271576 L-Seryl-tRNA(Ser) + 0.250519 L-Threonyl-tRNA(Thr) + 0.0414458 L-Tryptophanyl-tRNA(Trp) + 0.109669 L-Tyrosyl-tRNA(Tyr) + 0.370207 L-Valyl-tRNA(Val) + 9.57147 GTP + 9.57147 H2O => Protein (Z. mobilis) + 0.516816 tRNA(Ala) + 0.304153 tRNA(Arg) + 0.176776 tRNA(Asn) + 0.280337 tRNA(Asp) + 0.0313875 tRNA(Cys) + 0.156194 tRNA(Gln) + 0.303871 tRNA (Glu) + 0.397806 tRNA(Gly) + 0.100329 tRNA(His) + 0.284017 tRNA(Ile) + 0.393629 tRNA(Leu) + 0.310665 tRNA(Lys) + 0.114332 tRNA(Met) + 0.152929 tRNA(Phe) + 0.219075 tRNA(Pro) + 0.271576 tRNA(Ser) + 0.250519 tRNA(Thr) + 0.0414458 tRNA(Trp) + 0.109669 tRNA(Tyr) + 0.370207 tRNA(Val) + 9.57147 GDP + 9.57147 Phosphate + 9.57147 H+  (cytoplasm)
   Genes: ZMO0890 and ZMO1508 and ZMO0900 and ZMO0186 and ZMO0323 and ZMO0460 and ZMO0715 and ZMO0765 and ZMO0843 and ZMO0845 and ZMO0986 and ZMO1092 and ZMO1435 and ZMO1444 and ZMO1446 and ZMO1513 and ZMO1514 and ZMO1640 and ZMO1643 and ZMO1878 and ZMO1964

10. DNA reaction
   3.238 ATP + 0.869 dATP + 0.75 dCTP + 0.75 dGTP + 0.869 dTTP + 3.238 H2O => DNA (Z. mobilis) + 3.238 ADP + 3.238 H+ + 3.238 Phosphate + 3.238 Diphosphate  (cytoplasm)

11. RNA reaction
   0.668 ATP + 0.718 CTP + 0.929 GTP + 0.786 UTP => RNA (Z. mobilis) + 3.101 Diphosphate  (cytoplasm)